# Fatty acid metabolism - Simiduia litorea
KEGG pathway slio01212
Organism: Simiduia litorea (Prokaryotes > Bacteria > other Gammaproteobacteria > Simiduia)
Genes are placed on KEGG's reference pathway by orthology. The organism may not use every step.
Only part of this genome's gene assignments is listed here.
Class: Pathway map

[beta-Oxidation (module M00087, complete in this genome)]
1. Palmitoyl-CoA => trans-Hexadec-2-enoyl-CoA. Palmitoyl-CoA + FAD <=> trans-Hexadec-2-enoyl-CoA + FADH2 (R01279, EC 1.3.8.8). Catalysed by long-chain-acyl-CoA dehydrogenase: R50072_36120.
2. trans-Hexadec-2-enoyl-CoA <=> (S)-3-Hydroxyhexadecanoyl-CoA. (S)-3-Hydroxyhexadecanoyl-CoA <=> trans-Hexadec-2-enoyl-CoA + H2O (R04738, EC 4.2.1.17). Catalysed by 3-hydroxyacyl-CoA dehydrogenase / enoyl-CoA hydratase / 3-hydroxybutyryl-CoA epimerase: R50072_08420; 3-hydroxyacyl-CoA dehydrogenase / enoyl-CoA hydratase / 3-hydroxybutyryl-CoA epimerase / enoyl-CoA isomerase: fadB_1 (R50072_20280), fadB_2 (R50072_26420).
3. (S)-3-Hydroxyhexadecanoyl-CoA <=> 3-Oxopalmitoyl-CoA. (S)-3-Hydroxyhexadecanoyl-CoA + NAD+ <=> 3-Oxopalmitoyl-CoA + NADH + H+ (R04737, EC 1.1.1.35). Catalysed by 3-hydroxyacyl-CoA dehydrogenase / enoyl-CoA hydratase / 3-hydroxybutyryl-CoA epimerase: R50072_08420; 3-hydroxyacyl-CoA dehydrogenase / enoyl-CoA hydratase / 3-hydroxybutyryl-CoA epimerase / enoyl-CoA isomerase: fadB_1, fadB_2.
4. 3-Oxopalmitoyl-CoA <=> Tetradecanoyl-CoA + Acetyl-CoA. Tetradecanoyl-CoA + Acetyl-CoA <=> CoA + 3-Oxopalmitoyl-CoA (R03991, EC 2.3.1.16). Catalysed by acetyl-CoA acyltransferase: R50072_13950, fadA_1 (R50072_20270), fadA_2 (R50072_26410).
5. Tetradecanoyl-CoA => trans-Tetradec-2-enoyl-CoA. Tetradecanoyl-CoA + FAD <=> trans-Tetradec-2-enoyl-CoA + FADH2 (R03990, EC 1.3.8.8). Catalysed by long-chain-acyl-CoA dehydrogenase: R50072_36120.
6. trans-Tetradec-2-enoyl-CoA <=> (S)-3-Hydroxytetradecanoyl-CoA. (S)-3-Hydroxytetradecanoyl-CoA <=> trans-Tetradec-2-enoyl-CoA + H2O (R04740, EC 4.2.1.17). Catalysed by 3-hydroxyacyl-CoA dehydrogenase / enoyl-CoA hydratase / 3-hydroxybutyryl-CoA epimerase: R50072_08420; 3-hydroxyacyl-CoA dehydrogenase / enoyl-CoA hydratase / 3-hydroxybutyryl-CoA epimerase / enoyl-CoA isomerase: fadB_1, fadB_2.
7. (S)-3-Hydroxytetradecanoyl-CoA <=> 3-Oxotetradecanoyl-CoA. (S)-3-Hydroxytetradecanoyl-CoA + NAD+ <=> 3-Oxotetradecanoyl-CoA + NADH (R04739, EC 1.1.1.35). Catalysed by 3-hydroxyacyl-CoA dehydrogenase / enoyl-CoA hydratase / 3-hydroxybutyryl-CoA epimerase: R50072_08420; 3-hydroxyacyl-CoA dehydrogenase / enoyl-CoA hydratase / 3-hydroxybutyryl-CoA epimerase / enoyl-CoA isomerase: fadB_1, fadB_2.
8. 3-Oxotetradecanoyl-CoA <=> Lauroyl-CoA + Acetyl-CoA. Lauroyl-CoA + Acetyl-CoA <=> CoA + 3-Oxotetradecanoyl-CoA (R03858, EC 2.3.1.16). Catalysed by acetyl-CoA acyltransferase: R50072_13950, fadA_1, fadA_2.
9. Lauroyl-CoA => 2-trans-Dodecenoyl-CoA. Lauroyl-CoA + FAD <=> 2-trans-Dodecenoyl-CoA + FADH2 (R03857, EC 1.3.8.8). Catalysed by long-chain-acyl-CoA dehydrogenase: R50072_36120.
10. 2-trans-Dodecenoyl-CoA <=> (S)-3-Hydroxydodecanoyl-CoA. (S)-3-Hydroxydodecanoyl-CoA <=> 2-trans-Dodecenoyl-CoA + H2O (R04170, EC 4.2.1.17). Catalysed by 3-hydroxyacyl-CoA dehydrogenase / enoyl-CoA hydratase / 3-hydroxybutyryl-CoA epimerase: R50072_08420; 3-hydroxyacyl-CoA dehydrogenase / enoyl-CoA hydratase / 3-hydroxybutyryl-CoA epimerase / enoyl-CoA isomerase: fadB_1, fadB_2.
11. (S)-3-Hydroxydodecanoyl-CoA <=> 3-Oxododecanoyl-CoA. (S)-3-Hydroxydodecanoyl-CoA + NAD+ <=> 3-Oxododecanoyl-CoA + NADH + H+ (R04741, EC 1.1.1.35). Catalysed by 3-hydroxyacyl-CoA dehydrogenase / enoyl-CoA hydratase / 3-hydroxybutyryl-CoA epimerase: R50072_08420; 3-hydroxyacyl-CoA dehydrogenase / enoyl-CoA hydratase / 3-hydroxybutyryl-CoA epimerase / enoyl-CoA isomerase: fadB_1, fadB_2.
12. 3-Oxododecanoyl-CoA <=> Decanoyl-CoA + Acetyl-CoA. Decanoyl-CoA + Acetyl-CoA <=> CoA + 3-Oxododecanoyl-CoA (R04742, EC 2.3.1.16). Catalysed by acetyl-CoA acyltransferase: R50072_13950, fadA_1, fadA_2.
13. Decanoyl-CoA => trans-Dec-2-enoyl-CoA. Decanoyl-CoA + FAD <=> trans-Dec-2-enoyl-CoA + FADH2 (R04754, EC 1.3.8.8). Catalysed by long-chain-acyl-CoA dehydrogenase: R50072_36120.
14. trans-Dec-2-enoyl-CoA <=> (S)-Hydroxydecanoyl-CoA. (S)-Hydroxydecanoyl-CoA <=> trans-Dec-2-enoyl-CoA + H2O (R04744, EC 4.2.1.17). Catalysed by 3-hydroxyacyl-CoA dehydrogenase / enoyl-CoA hydratase / 3-hydroxybutyryl-CoA epimerase: R50072_08420; 3-hydroxyacyl-CoA dehydrogenase / enoyl-CoA hydratase / 3-hydroxybutyryl-CoA epimerase / enoyl-CoA isomerase: fadB_1, fadB_2.
15. (S)-Hydroxydecanoyl-CoA <=> 3-Oxodecanoyl-CoA. Reaction R04743.
16. 3-Oxodecanoyl-CoA <=> Octanoyl-CoA + Acetyl-CoA. Octanoyl-CoA + Acetyl-CoA <=> CoA + 3-Oxodecanoyl-CoA (R03778, EC 2.3.1.16). Catalysed by acetyl-CoA acyltransferase: R50072_13950, fadA_1, fadA_2.
17. Octanoyl-CoA => trans-Oct-2-enoyl-CoA. Octanoyl-CoA + FAD <=> trans-Oct-2-enoyl-CoA + FADH2 (R03777, EC 1.3.8.8). Catalysed by long-chain-acyl-CoA dehydrogenase: R50072_36120.
18. trans-Oct-2-enoyl-CoA <=> (S)-3-Hydroxyoctanoyl-CoA. (S)-3-Hydroxyoctanoyl-CoA <=> trans-Oct-2-enoyl-CoA + H2O (R04746, EC 4.2.1.17). Catalysed by 3-hydroxyacyl-CoA dehydrogenase / enoyl-CoA hydratase / 3-hydroxybutyryl-CoA epimerase: R50072_08420; 3-hydroxyacyl-CoA dehydrogenase / enoyl-CoA hydratase / 3-hydroxybutyryl-CoA epimerase / enoyl-CoA isomerase: fadB_1, fadB_2.
19. (S)-3-Hydroxyoctanoyl-CoA <=> 3-Oxooctanoyl-CoA. (S)-3-Hydroxyoctanoyl-CoA + NAD+ <=> 3-Oxooctanoyl-CoA + NADH + H+ (R04745, EC 1.1.1.35). Catalysed by 3-hydroxyacyl-CoA dehydrogenase / enoyl-CoA hydratase / 3-hydroxybutyryl-CoA epimerase: R50072_08420; 3-hydroxyacyl-CoA dehydrogenase / enoyl-CoA hydratase / 3-hydroxybutyryl-CoA epimerase / enoyl-CoA isomerase: fadB_1, fadB_2.
20. 3-Oxooctanoyl-CoA <=> Hexanoyl-CoA + Acetyl-CoA. Hexanoyl-CoA + Acetyl-CoA <=> CoA + 3-Oxooctanoyl-CoA (R04747, EC 2.3.1.16). Catalysed by acetyl-CoA acyltransferase: R50072_13950, fadA_1, fadA_2.
21. Hexanoyl-CoA => trans-Hex-2-enoyl-CoA. Hexanoyl-CoA + FAD <=> trans-Hex-2-enoyl-CoA + FADH2 (R04751, EC 1.3.8.1, 1.3.8.8). Catalysed by butyryl-CoA dehydrogenase: R50072_26080; long-chain-acyl-CoA dehydrogenase: R50072_36120.
22. trans-Hex-2-enoyl-CoA <=> (S)-Hydroxyhexanoyl-CoA. (S)-Hydroxyhexanoyl-CoA <=> trans-Hex-2-enoyl-CoA + H2O (R04749, EC 4.2.1.17). Catalysed by 3-hydroxyacyl-CoA dehydrogenase / enoyl-CoA hydratase / 3-hydroxybutyryl-CoA epimerase: R50072_08420; 3-hydroxyacyl-CoA dehydrogenase / enoyl-CoA hydratase / 3-hydroxybutyryl-CoA epimerase / enoyl-CoA isomerase: fadB_1, fadB_2.
23. (S)-Hydroxyhexanoyl-CoA <=> 3-Oxohexanoyl-CoA. (S)-Hydroxyhexanoyl-CoA + NAD+ <=> 3-Oxohexanoyl-CoA + NADH + H+ (R04748, EC 1.1.1.35). Catalysed by 3-hydroxyacyl-CoA dehydrogenase / enoyl-CoA hydratase / 3-hydroxybutyryl-CoA epimerase: R50072_08420; 3-hydroxyacyl-CoA dehydrogenase / enoyl-CoA hydratase / 3-hydroxybutyryl-CoA epimerase / enoyl-CoA isomerase: fadB_1, fadB_2.
24. 3-Oxohexanoyl-CoA <=> Butanoyl-CoA + Acetyl-CoA. Acetyl-CoA + Butanoyl-CoA <=> CoA + 3-Oxohexanoyl-CoA (R01177, EC 2.3.1.16, 2.3.1.9). Catalysed by acetyl-CoA C-acetyltransferase: R50072_03290, R50072_08430, R50072_09780, R50072_14300, R50072_14310, R50072_23330; acetyl-CoA acyltransferase: R50072_13950, fadA_1, fadA_2.
25. Butanoyl-CoA <=> Crotonoyl-CoA. Butanoyl-CoA + FAD <=> FADH2 + Crotonoyl-CoA (R01175, EC 1.3.8.1). Catalysed by butyryl-CoA dehydrogenase: R50072_26080.
26. Crotonoyl-CoA <=> (S)-3-Hydroxybutanoyl-CoA. (S)-3-Hydroxybutanoyl-CoA <=> Crotonoyl-CoA + H2O (R03026, EC 4.2.1.17). Catalysed by 3-hydroxyacyl-CoA dehydrogenase / enoyl-CoA hydratase / 3-hydroxybutyryl-CoA epimerase: R50072_08420; 3-hydroxyacyl-CoA dehydrogenase / enoyl-CoA hydratase / 3-hydroxybutyryl-CoA epimerase / enoyl-CoA isomerase: fadB_1, fadB_2.
27. (S)-3-Hydroxybutanoyl-CoA <=> Acetoacetyl-CoA. (S)-3-Hydroxybutanoyl-CoA + NAD+ <=> Acetoacetyl-CoA + NADH + H+ (R01975, EC 1.1.1.35). Catalysed by 3-hydroxyacyl-CoA dehydrogenase / enoyl-CoA hydratase / 3-hydroxybutyryl-CoA epimerase: R50072_08420; 3-hydroxyacyl-CoA dehydrogenase / enoyl-CoA hydratase / 3-hydroxybutyryl-CoA epimerase / enoyl-CoA isomerase: fadB_1, fadB_2.
28. Acetoacetyl-CoA <=> Acetyl-CoA. 2 Acetyl-CoA <=> CoA + Acetoacetyl-CoA (R00238, EC 2.3.1.16, 2.3.1.9). Catalysed by acetyl-CoA C-acetyltransferase: R50072_03290, R50072_08430, R50072_09780, R50072_14300, R50072_14310, R50072_23330; acetyl-CoA acyltransferase: R50072_13950, fadA_1, fadA_2.

[Fatty acid biosynthesis, elongation (module M00083, complete in this genome)]
1. Acetyl-[acyl-carrier protein] + Malonyl-[acyl-carrier protein] => Acetoacetyl-[acp]. Reaction R04355.
2. Acetoacetyl-[acp] => (3R)-3-Hydroxybutanoyl-[acyl-carrier protein]. (3R)-3-Hydroxybutanoyl-[acyl-carrier protein] + NADP+ <=> Acetoacetyl-[acp] + NADPH + H+ (R04533, EC 1.1.1.100). Catalysed by 3-oxoacyl-[acyl-carrier protein] reductase: R50072_02830, fabG_1 (R50072_17720), fabG_2 (R50072_28480).
3. (3R)-3-Hydroxybutanoyl-[acyl-carrier protein] => But-2-enoyl-[acyl-carrier protein]. (3R)-3-Hydroxybutanoyl-[acyl-carrier protein] <=> But-2-enoyl-[acyl-carrier protein] + H2O (R04428, EC 4.2.1.59). Catalysed by 3-hydroxyacyl-[acyl-carrier protein] dehydratase / trans-2-decenoyl-[acyl-carrier protein] isomerase: fabA (R50072_05540); 3-hydroxyacyl-[acyl-carrier-protein] dehydratase: fabZ (R50072_24130).
4. But-2-enoyl-[acyl-carrier protein] => Butyryl-[acp]. Butyryl-[acp] + NAD+ <=> But-2-enoyl-[acyl-carrier protein] + NADH + H+ (R04429, EC 1.3.1.9). Catalysed by enoyl-[acyl-carrier protein] reductase / trans-2-enoyl-CoA reductase (NAD+): fabV (R50072_26030).
5. Butyryl-[acp] + Malonyl-[acyl-carrier protein] => 3-Oxohexanoyl-[acp]. Reaction R04952.
6. 3-Oxohexanoyl-[acp] => (3R)-3-Hydroxyhexanoyl-[acyl-carrier protein]. (3R)-3-Hydroxyhexanoyl-[acyl-carrier protein] + NADP+ <=> 3-Oxohexanoyl-[acp] + NADPH + H+ (R04953, EC 1.1.1.100). Catalysed by 3-oxoacyl-[acyl-carrier protein] reductase: R50072_02830, fabG_1, fabG_2.
7. (3R)-3-Hydroxyhexanoyl-[acyl-carrier protein] => trans-Hex-2-enoyl-[acp]. (3R)-3-Hydroxyhexanoyl-[acyl-carrier protein] <=> trans-Hex-2-enoyl-[acp] + H2O (R04954, EC 4.2.1.59). Catalysed by 3-hydroxyacyl-[acyl-carrier protein] dehydratase / trans-2-decenoyl-[acyl-carrier protein] isomerase: fabA; 3-hydroxyacyl-[acyl-carrier-protein] dehydratase: fabZ.
8. trans-Hex-2-enoyl-[acp] => Hexanoyl-[acp]. Hexanoyl-[acp] + NAD+ <=> trans-Hex-2-enoyl-[acp] + NADH + H+ (R04955, EC 1.3.1.9). Catalysed by enoyl-[acyl-carrier protein] reductase / trans-2-enoyl-CoA reductase (NAD+): fabV.
9. Hexanoyl-[acp] + Malonyl-[acyl-carrier protein] => 3-Oxooctanoyl-[acp]. Reaction R04957.
10. 3-Oxooctanoyl-[acp] => (3R)-3-Hydroxyoctanoyl-[acyl-carrier protein]. (3R)-3-Hydroxyoctanoyl-[acyl-carrier protein] + NADP+ <=> 3-Oxooctanoyl-[acp] + NADPH + H+ (R04536, EC 1.1.1.100). Catalysed by 3-oxoacyl-[acyl-carrier protein] reductase: R50072_02830, fabG_1, fabG_2.
11. (3R)-3-Hydroxyoctanoyl-[acyl-carrier protein] => trans-Oct-2-enoyl-[acp]. (3R)-3-Hydroxyoctanoyl-[acyl-carrier protein] <=> trans-Oct-2-enoyl-[acp] + H2O (R04537, EC 4.2.1.59). Catalysed by 3-hydroxyacyl-[acyl-carrier protein] dehydratase / trans-2-decenoyl-[acyl-carrier protein] isomerase: fabA; 3-hydroxyacyl-[acyl-carrier-protein] dehydratase: fabZ.
12. trans-Oct-2-enoyl-[acp] => Octanoyl-[acp]. Octanoyl-[acp] + NAD+ <=> trans-Oct-2-enoyl-[acp] + NADH + H+ (R04958, EC 1.3.1.9). Catalysed by enoyl-[acyl-carrier protein] reductase / trans-2-enoyl-CoA reductase (NAD+): fabV.
13. Octanoyl-[acp] + Malonyl-[acyl-carrier protein] => 3-Oxodecanoyl-[acp]. Reaction R04960.
14. 3-Oxodecanoyl-[acp] => (3R)-3-Hydroxydecanoyl-[acyl-carrier protein]. (3R)-3-Hydroxydecanoyl-[acyl-carrier protein] + NADP+ <=> 3-Oxodecanoyl-[acp] + NADPH (R04534, EC 1.1.1.100). Catalysed by 3-oxoacyl-[acyl-carrier protein] reductase: R50072_02830, fabG_1, fabG_2.
15. (3R)-3-Hydroxydecanoyl-[acyl-carrier protein] => trans-Dec-2-enoyl-[acp]. (3R)-3-Hydroxydecanoyl-[acyl-carrier protein] <=> trans-Dec-2-enoyl-[acp] + H2O (R04535, EC 4.2.1.59). Catalysed by 3-hydroxyacyl-[acyl-carrier protein] dehydratase / trans-2-decenoyl-[acyl-carrier protein] isomerase: fabA; 3-hydroxyacyl-[acyl-carrier-protein] dehydratase: fabZ.
16. trans-Dec-2-enoyl-[acp] => Decanoyl-[acp]. Decanoyl-[acp] + NAD+ <=> trans-Dec-2-enoyl-[acp] + NADH + H+ (R04961, EC 1.3.1.9). Catalysed by enoyl-[acyl-carrier protein] reductase / trans-2-enoyl-CoA reductase (NAD+): fabV.
17. Decanoyl-[acp] + Malonyl-[acyl-carrier protein] => 3-Oxododecanoyl-[acp]. Reaction R04963.
18. 3-Oxododecanoyl-[acp] => (3R)-3-Hydroxydodecanoyl-[acyl-carrier protein]. (3R)-3-Hydroxydodecanoyl-[acyl-carrier protein] + NADP+ <=> 3-Oxododecanoyl-[acp] + NADPH + H+ (R04964, EC 1.1.1.100). Catalysed by 3-oxoacyl-[acyl-carrier protein] reductase: R50072_02830, fabG_1, fabG_2.
19. (3R)-3-Hydroxydodecanoyl-[acyl-carrier protein] => trans-Dodec-2-enoyl-[acp]. (3R)-3-Hydroxydodecanoyl-[acyl-carrier protein] <=> trans-Dodec-2-enoyl-[acp] + H2O (R04965, EC 4.2.1.59). Catalysed by 3-hydroxyacyl-[acyl-carrier protein] dehydratase / trans-2-decenoyl-[acyl-carrier protein] isomerase: fabA; 3-hydroxyacyl-[acyl-carrier-protein] dehydratase: fabZ.
20. trans-Dodec-2-enoyl-[acp] => Dodecanoyl-[acyl-carrier protein]. Dodecanoyl-[acyl-carrier protein] + NAD+ <=> trans-Dodec-2-enoyl-[acp] + NADH + H+ (R04724, EC 1.3.1.9). Catalysed by enoyl-[acyl-carrier protein] reductase / trans-2-enoyl-CoA reductase (NAD+): fabV.
21. Dodecanoyl-[acyl-carrier protein] + Malonyl-[acyl-carrier protein] => 3-Oxotetradecanoyl-[acp]. Reaction R04726.
22. 3-Oxotetradecanoyl-[acp] => (3R)-3-Hydroxytetradecanoyl-[acyl-carrier protein]. (3R)-3-Hydroxytetradecanoyl-[acyl-carrier protein] + NADP+ <=> 3-Oxotetradecanoyl-[acp] + NADPH + H+ (R04566, EC 1.1.1.100). Catalysed by 3-oxoacyl-[acyl-carrier protein] reductase: R50072_02830, fabG_1, fabG_2.
23. (3R)-3-Hydroxytetradecanoyl-[acyl-carrier protein] => trans-Tetradec-2-enoyl-[acp]. (3R)-3-Hydroxytetradecanoyl-[acyl-carrier protein] <=> trans-Tetradec-2-enoyl-[acp] + H2O (R04568, EC 4.2.1.59). Catalysed by 3-hydroxyacyl-[acyl-carrier protein] dehydratase / trans-2-decenoyl-[acyl-carrier protein] isomerase: fabA; 3-hydroxyacyl-[acyl-carrier-protein] dehydratase: fabZ.
24. trans-Tetradec-2-enoyl-[acp] => Tetradecanoyl-[acp]. Tetradecanoyl-[acp] + NAD+ <=> trans-Tetradec-2-enoyl-[acp] + NADH + H+ (R04966, EC 1.3.1.9). Catalysed by enoyl-[acyl-carrier protein] reductase / trans-2-enoyl-CoA reductase (NAD+): fabV.
25. Tetradecanoyl-[acp] + Malonyl-[acyl-carrier protein] => 3-Oxohexadecanoyl-[acp]. Reaction R04968.
26. 3-Oxohexadecanoyl-[acp] => (3R)-3-Hydroxypalmitoyl-[acyl-carrier protein]. (3R)-3-Hydroxypalmitoyl-[acyl-carrier protein] + NADP+ <=> 3-Oxohexadecanoyl-[acp] + NADPH + H+ (R04543, EC 1.1.1.100). Catalysed by 3-oxoacyl-[acyl-carrier protein] reductase: R50072_02830, fabG_1, fabG_2.
27. (3R)-3-Hydroxypalmitoyl-[acyl-carrier protein] => trans-Hexadec-2-enoyl-[acp]. (3R)-3-Hydroxypalmitoyl-[acyl-carrier protein] <=> trans-Hexadec-2-enoyl-[acp] + H2O (R04544, EC 4.2.1.59). Catalysed by 3-hydroxyacyl-[acyl-carrier protein] dehydratase / trans-2-decenoyl-[acyl-carrier protein] isomerase: fabA; 3-hydroxyacyl-[acyl-carrier-protein] dehydratase: fabZ.
28. trans-Hexadec-2-enoyl-[acp] => Hexadecanoyl-[acp]. Hexadecanoyl-[acp] + NAD+ <=> trans-Hexadec-2-enoyl-[acp] + NADH + H+ (R04969, EC 1.3.1.9). Catalysed by enoyl-[acyl-carrier protein] reductase / trans-2-enoyl-CoA reductase (NAD+): fabV.

[Fatty acid biosynthesis, initiation (module M00082, complete in this genome)]
1. Acetyl-CoA => Malonyl-CoA. ATP + Acetyl-CoA + HCO3- <=> ADP + Orthophosphate + Malonyl-CoA (R00742, EC 6.4.1.2). Catalysed by acetyl-CoA carboxylase, biotin carboxylase subunit: accC (R50072_04040); acetyl-CoA carboxylase carboxyl transferase subunit alpha: accA (R50072_24020); acetyl-CoA carboxylase carboxyl transferase subunit beta: accD (R50072_15120); acetyl-CoA carboxylase biotin carboxyl carrier protein: accB (R50072_04050).
2. Malonyl-CoA => Malonyl-[acyl-carrier protein]. Malonyl-CoA + Acyl-carrier protein <=> CoA + Malonyl-[acyl-carrier protein] (R01626, EC 2.3.1.39). Catalysed by [acyl-carrier-protein] S-malonyltransferase: fabD (R50072_17710).
3. From the substrate of step 1: Acetyl-CoA => Acetyl-[acyl-carrier protein]. Reaction R01624.
4. Acetyl-[acyl-carrier protein] + Malonyl-[acyl-carrier protein] => Acetoacetyl-[acp]. Reaction R04355.
* Alternative to steps 3-4: Acetyl-CoA + Malonyl-[acyl-carrier protein] => Acetoacetyl-[acp]. Acetyl-CoA + Malonyl-[acyl-carrier protein] <=> Acetoacetyl-[acp] + CoA + CO2 (R10707, EC 2.3.1.180). Catalysed by acetoacetyl-[acyl-carrier protein] synthase: fabY (R50072_15000).

[Further reactions]
* 3-Oxostearoyl-[acp] => (3R)-3-Hydroxyoctadecanoyl-[acyl-carrier protein]. 3-Oxostearoyl-[acp] + NADPH + H+ <=> (3R)-3-Hydroxyoctadecanoyl-[acyl-carrier protein] + NADP+ (R07763, EC 1.1.1.100). Catalysed by 3-oxoacyl-[acyl-carrier protein] reductase: R50072_02830, fabG_1, fabG_2.
* (3R)-3-Hydroxyoctadecanoyl-[acyl-carrier protein] => (2E)-Octadecenoyl-[acp]. (3R)-3-Hydroxyoctadecanoyl-[acyl-carrier protein] <=> (2E)-Octadecenoyl-[acp] + H2O (R07764, EC 2.3.1.-, 4.2.1.-). Catalysed by 3-hydroxyacyl-[acyl-carrier-protein] dehydratase: fabZ.

[Modules complete in this genome]
* Fatty acid biosynthesis, initiation (M00082)
* Fatty acid biosynthesis, elongation (M00083)
* beta-Oxidation (M00087)
